# Cardiolipin Biosynthesis CL(i-12:0/i-21:0/a-21:0/i-19:0) (SMP0054056, PW054964)

Organism: Homo sapiens
Category: Disease

## Description
Cardiolipin (CL) is an important component of the inner mitochondrial membrane where it constitutes about 20% of the total lipid composition. It is essential for the optimal function of numerous enzymes that are involved in mitochondrial energy metabolism. (Wikipedia) Cardiolipin biosynthesis occurs mainly in the mitochondria, but there also exists an alternative synthesis route for CDP-diacylglycerol that takes place in the endoplasmic reticulum. This second route may supplement this pathway. All membrane-localized enzymes are coloured dark green in the image. First, dihydroxyacetone phosphate (or glycerone phosphate) from glycolysis is used by the cytosolic enzyme glycerol-3-phosphate dehydrogenase [NAD(+)] to synthesize sn-glycerol 3-phosphate. Second, the mitochondrial outer membrane enzyme glycerol-3-phosphate acyltransferase esterifies an acyl-group to the sn-1 position of sn-glycerol 3-phosphate to form 1-acyl-sn-glycerol 3-phosphate (lysophosphatidic acid or LPA). Third, the enzyme 1-acyl-sn-glycerol-3-phosphate acyltransferase converts LPA into phosphatidic acid (PA or 1,2-diacyl-sn-glycerol 3-phosphate) by esterifying an acyl-group to the sn-2 position of the glycerol backbone. PA is then transferred to the inner mitochondrial membrane to continue cardiolipin synthesis. Fourth, magnesium-dependent phosphatidate cytidylyltransferase catalyzes the conversion of PA into CDP-diacylglycerol. Fifth, CDP-diacylglycerol--glycerol-3-phosphate 3-phosphatidyltransferase synthesizes phosphatidylglycerophosphate (PGP). Sixth, phosphatidylglycerophosphatase and protein-tyrosine phosphatase dephosphorylates PGP to form phosphatidylglycerol (PG). Last, cardiolipin synthase catalyzes the synthesis of cardiolipin by transferring a phosphatidyl group from a second CDP-diacylglycerol to PG. It requires a divalent metal cation cofactor. Newly synthesized cardiolipins undergo remodeling, a process carried out by the enzyme tafazzin. A mutated tafazzin gene disrupts this post-synthetic remodeling and causes Barth syndrome (BTHS), an X-linked human disease (PMID: 16973164). BTHS patients seem to lack acyl specificity and consequently, many potential cardiolipin species can exist (PMID: 16226238).

## Proteins
Phosphatidate cytidylyltransferase 2 (CDS2, O95674); Cardiolipin synthase (CRLS1, Q9UJA2); CDP-diacylglycerol--glycerol-3-phosphate 3-phosphatidyltransferase, mitochondrial (PGS1, Q32NB8); Glycerol-3-phosphate acyltransferase 1, mitochondrial (GPAM, Q9HCL2); Glycerol-3-phosphate dehydrogenase [NAD(+)], cytoplasmic (GPD1, P21695); Phosphatidylglycerophosphatase and protein-tyrosine phosphatase 1 (PTPMT1, Q8WUK0); 1-acyl-sn-glycerol-3-phosphate acyltransferase epsilon (AGPAT5, Q9NUQ2)

## Metabolites
CDP-DG(a-21:0/i-19:0); CDP-DG(i-12:0/i-21:0); CL(i-12:0/i-21:0/a-21:0/i-19:0); Coenzyme A; Cytidine monophosphate; Cytidine triphosphate; Dihydroxyacetone phosphate; Glycerol 3-phosphate; Hydrogen Ion; Isododecanoyl-CoA; Isoheneicosanoyl-CoA; LPA(i-12:0/0:0); NAD; NADH; PA(i-12:0/i-21:0); PG(i-12:0/i-21:0); PGP(i-12:0/i-21:0); Phosphate; Pyrophosphate; Water

## Reactions and transport
1. NADH + Dihydroxyacetone phosphate + Hydrogen Ion => NAD + Glycerol 3-phosphate; catalysed by Glycerol-3-phosphate dehydrogenase [NAD(+)], cytoplasmic (GPD1)
2. Isododecanoyl-CoA + Glycerol 3-phosphate => Coenzyme A + LPA(i-12:0/0:0); catalysed by Glycerol-3-phosphate acyltransferase 1, mitochondrial (GPAM)
3. LPA(i-12:0/0:0) + Isoheneicosanoyl-CoA => Coenzyme A + PA(i-12:0/i-21:0); catalysed by 1-acyl-sn-glycerol-3-phosphate acyltransferase epsilon (AGPAT5)
4. Cytidine triphosphate + PA(i-12:0/i-21:0) => CDP-DG(i-12:0/i-21:0) + Pyrophosphate; catalysed by Phosphatidate cytidylyltransferase 2 (CDS2); EC 2.7.7.41
5. CDP-DG(i-12:0/i-21:0) + Glycerol 3-phosphate => Cytidine monophosphate + PGP(i-12:0/i-21:0); catalysed by CDP-diacylglycerol--glycerol-3-phosphate 3-phosphatidyltransferase, mitochondrial (PGS1); EC 2.7.8.5
6. Water + PGP(i-12:0/i-21:0) => Phosphate + PG(i-12:0/i-21:0); catalysed by Phosphatidylglycerophosphatase and protein-tyrosine phosphatase 1 (PTPMT1)
7. CDP-DG(a-21:0/i-19:0) + PG(i-12:0/i-21:0) => Cytidine monophosphate + CL(i-12:0/i-21:0/a-21:0/i-19:0); catalysed by Cardiolipin synthase (CRLS1)

## Linked pathways
Glycolysis via Dihydroxyacetone phosphate

## References
PMID 16678169, PMID 21173190, PMID 22409430, PMID 18238778, PMID 16460752, PMID 24549054, PMID 7772607, PMID 14702039, PMID 17974005